ASN transport in Acinetobacter baumannii strain 470.3355
Subsystem of iCN718 strain model 470.3355, a genome-scale metabolic model of Acinetobacter baumannii strain 470.3355. It holds 3 reactions.

- L-Asparagine [extracellular space] + H+ [extracellular space] => L-Asparagine [cytosol] + H+ [cytosol]. L asparagine reversible transport via proton symport, no gene assigned.
- L-Asparagine [extracellular space] + ATP C10H12N5O13P3 [cytosol] + H2O [cytosol] => ADP C10H12N5O10P2 [cytosol] + L-Asparagine [cytosol] + H+ [cytosol] + Phosphate [cytosol]. L-asparagine transport via ABC system, no gene assigned.
- L-Asparagine [extracellular space] + Sodium [extracellular space] => L-Asparagine [cytosol] + Sodium [cytosol]. L-asparagine transport in via sodium symport, no gene assigned.